Path2Models BMID000000141549: Glycerolipid metabolism
Organism: Aquifex aeolicus (strain VF5)
6 reactions and 9 genes.
The model assigns no subsystems; reactions are grouped by the KEGG pathway of their KEGG reaction, so a group may be only a fragment of its pathway. Arrows are two-way because the pipeline did not curate directions.

1. acyl-CoA:1-acyl-sn-glycerol-3-phosphate 2-O-acyltransferase (MNXR7806_i), EC 2.3.1.51
   a 1,2-diacylglycerol-3-phosphate + CoA <-> 1-acyl-sn-glycerol 3-phosphate + acyl-CoA  (intracellular)
   Genes: MetaCyc_GJBH_1471_MONOMER
   KEGG R02241

2. acyl-CoA:sn-glycerol-3-phosphate 1-O-acyltransferase (MNXR6027_i), EC 2.3.1.15
   CoA + 1-acyl-sn-glycerol 3-phosphate <-> acyl-CoA + sn-glycerol 3-phosphate(2-)  (intracellular)
   Genes: aq_1101 or aq_676 or MetaCyc_GJBH_784_MONOMER
   KEGG R00851

3. ATP:glycerol 3-phosphotransferase (MNXR2771_i), EC 2.7.1.30
   H(+) + sn-glycerol 3-phosphate(2-) + ADP <-> ATP + alditol  (intracellular)
   Genes: aq_434 or MetaCyc_GJBH_325_MONOMER
   KEGG R00847

4. sn-glycerol-3-phosphate phosphohydrolase (MNXR2452_i), EC 3.1.3.21
   H2O + sn-glycerol 3-phosphate(2-) <-> alditol + phosphate  (intracellular)
   Genes: aq_434
   KEGG R00841

5. propane-1,3-diol:NAD+ 1-oxidoreductase (MNXR7174_i), EC 1.1.1.202
   H(+) + NADH(2-) + 3-hydroxypropanal <-> propane-1,3-diol + NAD(+)  (intracellular)
   Genes: aq_1145 or MetaCyc_GJBH_817_MONOMER
   KEGG R03119

6. D-Glyceraldehyde:NAD+ oxidoreductase (MNXR2740_i), EC 1.2.1.3
   H2O + D-glyceraldehyde + NAD(+) <-> 2 H(+) + NADH(2-) + D-glycerate  (intracellular)
   Genes: aq_186
   KEGG R01752

Genes: aq_1101, aq_676, MetaCyc_GJBH_784_MONOMER, aq_434, MetaCyc_GJBH_325_MONOMER, aq_1145, MetaCyc_GJBH_817_MONOMER, aq_186, MetaCyc_GJBH_1471_MONOMER